Lipids in Cupriavidus metallidurans CH34
Subsystem of EMBL GEMs Cupriavidus metallidurans CH34, a genome-scale metabolic model of Cupriavidus metallidurans CH34. It holds 6 reactions and 6 genes.
The model file names no subsystems; reactions are grouped by the subsystem or pathway that their identifiers have in BiGG, VMH, KEGG or MetaCyc, so a group may be only a fragment of its pathway.

1. Acetyl CoA C acyltransferase  decanoyl CoA, EC 2.3.1.16
   Acetyl-CoA + Decanoyl CoA ⇌ 3-Oxododecanoyl-CoA + CoA  (cytosol)
   Genes: WP_029308421.1

2. Acetyl CoA C acyltransferase  dodecanoyl CoA
   Acetyl-CoA + Dodecanoyl CoA n C120CoA ⇌ 3-Oxotetradecanoyl-CoA + CoA  (cytosol)
   Genes: WP_029308421.1

3. Acyl CoA dehydrogenase  2 methylbutnoyl CoA, EC 1.3.99.2
   O2 + 2 2-Methylbutanoyl-CoA → 2 H2O + 2 Trans-2-Methylbut-2-enoyl-CoA  (cytosol)
   Genes: WP_011516924.1 or WP_011518115.1

4. Acyl CoA dehydrogenase  decanoyl CoA, EC 1.1.1, 1.3.99.3
   NAD+ + Decanoyl CoA ⇌ Trans-Dec-2-enoyl-CoA + H+ + NADH  (cytosol)
   Genes: WP_011518898.1 or WP_029307846.1

5. Acyl CoA dehydrogenase  dodecanoyl CoA
   NAD+ + Dodecanoyl CoA n C120CoA ⇌ H+ + NADH + Trans Dodec 2 enoyl CoA  (cytosol)
   Genes: WP_011518898.1 or WP_029307846.1

6. 3 hydroxyacyl CoA dehydrogenase
   NAD+ + 3-Hydroxy-2-methylpropanoate → H+ + NADH + S Methylmalonate semialdehyde  (cytosol)
   Genes: WP_011515264.1